Arginine biosynthesis - Tolypothrix sp. PCC 7601
KEGG pathway toi00220
Organism: Tolypothrix sp. PCC 7601 (Prokaryotes > Bacteria > Cyanobacteriota > Tolypothrix)
Derived from the reference map by orthology, which does not show that the pathway is active here.
Only part of this genome's gene assignments is listed here.
Class: Metabolism > Amino acid metabolism

[Ornithine-ammonia cycle (module M00978, complete in this genome)]
1) Ammonia => L-Glutamine. ATP + L-Glutamate + Ammonia <=> ADP + Orthophosphate + L-Glutamine (R00253, EC 6.3.1.2). Catalysed by glutamine synthetase: glnA (HG267_33980).
2) L-Glutamine => Carbamoyl phosphate. 2 ATP + L-Glutamine + HCO3- + H2O <=> 2 ADP + Orthophosphate + L-Glutamate + Carbamoyl phosphate (R00575, EC 6.3.5.5). Catalysed by carbamoyl-phosphate synthase large subunit: carB (HG267_23640); carbamoyl-phosphate synthase small subunit: carA (HG267_06170).
3) Carbamoyl phosphate => L-Citrulline. Carbamoyl phosphate + L-Ornithine <=> Orthophosphate + L-Citrulline (R01398, EC 2.1.3.3). Catalysed by ornithine carbamoyltransferase: argF (HG267_32250).
4) L-Citrulline => N-(L-Arginino)succinate. ATP + L-Citrulline + L-Aspartate <=> AMP + Diphosphate + N-(L-Arginino)succinate (R01954, EC 6.3.4.5). Catalysed by argininosuccinate synthase: HG267_10840.
5) N-(L-Arginino)succinate => L-Arginine. N-(L-Arginino)succinate <=> Fumarate + L-Arginine (R01086, EC 4.3.2.1). Catalysed by argininosuccinate lyase: argH (HG267_23445).
6) L-Arginine => CO2 + Ammonia. L-Arginine + 2 H2O <=> L-Ornithine + CO2 + 2 Ammonia (R13308, EC 3.5.3.27). Catalysed by arginine dihydrolase / ornithine cyclodeaminase: HG267_11835.

[Ornithine biosynthesis, glutamate => ornithine (module M00028, complete in this genome)]
1) L-Glutamate => N-Acetyl-L-glutamate. Acetyl-CoA + L-Glutamate <=> CoA + N-Acetyl-L-glutamate (R00259, EC 2.3.1.1). Catalysed by amino-acid N-acetyltransferase: HG267_29025; glutamate N-acetyltransferase / amino-acid N-acetyltransferase: argJ (HG267_27310), argJ (HG267_32650).
2) N-Acetyl-L-glutamate => N-Acetyl-L-glutamate 5-phosphate. ATP + N-Acetyl-L-glutamate <=> ADP + N-Acetyl-L-glutamate 5-phosphate (R02649, EC 2.7.2.8). Catalysed by acetylglutamate kinase: argB (HG267_10145).
3) N-Acetyl-L-glutamate 5-phosphate => N-Acetyl-L-glutamate 5-semialdehyde. N-Acetyl-L-glutamate 5-semialdehyde + Orthophosphate + NADP+ <=> N-Acetyl-L-glutamate 5-phosphate + NADPH + H+ (R03443, EC 1.2.1.38). Catalysed by N-acetyl-gamma-glutamyl-phosphate reductase: HG267_16740.
4) N-Acetyl-L-glutamate 5-semialdehyde => N-Acetylornithine. N-Acetylornithine + 2-Oxoglutarate <=> N-Acetyl-L-glutamate 5-semialdehyde + L-Glutamate (R02283, EC 2.6.1.11). Catalysed by acetylornithine/N-succinyldiaminopimelate aminotransferase: HG267_16580.
5) N-Acetylornithine <=> L-Ornithine. N-Acetylornithine + L-Glutamate <=> L-Ornithine + N-Acetyl-L-glutamate (R02282, EC 2.3.1.35). Catalysed by glutamate N-acetyltransferase / amino-acid N-acetyltransferase: argJ.

[Further reactions]
  L-Glutamate <=> Ammonia. L-Glutamate + NAD+ + H2O <=> 2-Oxoglutarate + Ammonia + NADH + H+ (R00243, EC 1.4.1.3). Catalysed by glutamate dehydrogenase (NAD(P)+): HG267_09385.
  L-Glutamate <=> Ammonia. L-Glutamate + NADP+ + H2O <=> 2-Oxoglutarate + Ammonia + NADPH + H+ (R00248, EC 1.4.1.3). Catalysed by glutamate dehydrogenase (NAD(P)+): HG267_09385.
  L-Glutamine => Ammonia. L-Glutamine + H2O <=> L-Glutamate + Ammonia (R00256, EC 3.5.1.2, 6.3.5.5). Catalysed by glutaminase: glsA (HG267_01790), glsA (HG267_35535); carbamoyl-phosphate synthase large subunit: carB; carbamoyl-phosphate synthase small subunit: carA; phosphoribosylformylglycinamidine synthase subunit PurQ / glutaminase: purQ (HG267_06250).
  Urea => Ammonia + HCO3-. Urea + 2 H2O <=> HCO3- + 2 Ammonia (R13420, EC 3.5.1.5). Catalysed by urease subunit alpha: ureC (HG267_27420); urease subunit beta: HG267_27410; urease subunit gamma: ureA (HG267_27405).
  2-Oxoglutarate => L-Glutamate. L-Aspartate + 2-Oxoglutarate <=> Oxaloacetate + L-Glutamate (R00355, EC 2.6.1.1). Catalysed by aspartate aminotransferase: HG267_00525.

[Modules complete in this genome]
  Ornithine biosynthesis, glutamate => ornithine (M00028)
  Arginine biosynthesis, ornithine => arginine (M00844)
  Ornithine-ammonia cycle (M00978)
